MYb176 (Mvgnu/glyclact): Murein Biosynthesis
Organism: an organism or community that the file does not name
15 reactions and 20 genes.
The model file names no subsystems; reactions are grouped by the subsystem or pathway that their identifiers have in BiGG, VMH, KEGG or MetaCyc, so a group may be only a fragment of its pathway.

reaction | equation | compartment | EC | gene rule | PMID
Murein polymerizing transglycosylase | 2 Undecaprenyl-diphospho-N-acetylmuramoyl-(N-acetylglucosamine)-L-ala-D-glu-meso-2,6-diaminopimeloyl-D-ala-D-ala [cytosol] → 2 H+ [cytosol] + Two linked disacharide pentapeptide murein units (uncrosslinked, middle of chain) [periplasm] + 2 Undecaprenyl diphosphate [cytosol] | several | - | GAPJFNCP_01063 or GAPJFNCP_01571 or GAPJFNCP_02003 or GAPJFNCP_02584 or GAPJFNCP_04202 or (GAPJFNCP_01063 and GAPJFNCP_01571) or (GAPJFNCP_01571 and GAPJFNCP_02584) or (GAPJFNCP_01571 and GAPJFNCP_04202) or (GAPJFNCP_01063 and GAPJFNCP_01571 and GAPJFNCP_02518) or (GAPJFNCP_01571 and GAPJFNCP_02518 and GAPJFNCP_02584) or (GAPJFNCP_01571 and GAPJFNCP_02518 and GAPJFNCP_02697) or (GAPJFNCP_01571 and GAPJFNCP_02518 and GAPJFNCP_04202) | -
Murein crosslinking transpeptidase 1A:(A2pm->D-ala) (periplasm) | Two linked disacharide pentapeptide murein units (uncrosslinked, middle of chain) → D-Alanine + Two disacharide linked murein units, pentapeptide crosslinked tetrapeptide (A2pm->D-ala) (middle of chain) | periplasm | - | GAPJFNCP_00453 or GAPJFNCP_02002 or GAPJFNCP_02513 or GAPJFNCP_02584 or GAPJFNCP_04202 or (GAPJFNCP_02002 and GAPJFNCP_02513 and GAPJFNCP_02584) or (GAPJFNCP_02002 and GAPJFNCP_02513 and GAPJFNCP_04202) | -
Murein D,D-carboxypeptidase (murein5px4p) (periplasm) | H2O + Two disacharide linked murein units, pentapeptide crosslinked tetrapeptide (A2pm->D-ala) (middle of chain) → D-Alanine + Two disacharide linked murein units, tetrapeptide corsslinked tetrapeptide (A2pm->D-ala) (middle of chain) | periplasm | 3.4.16.4 | GAPJFNCP_00645 or GAPJFNCP_01816 or GAPJFNCP_02005 or GAPJFNCP_02722 or GAPJFNCP_03510 | -
Murein L,D-carboxypeptidase (murein5px4p) (periplasm) | H2O + Two disacharide linked murein units, pentapeptide crosslinked tetrapeptide (A2pm->D-ala) (middle of chain) → D-Alanyl-D-alanine + Two disacharide linked murein units, tripeptide crosslinked tetrapeptide (A2pm->D-ala) (middle of chain) | periplasm | 3.4.17.13 | GAPJFNCP_00257 or GAPJFNCP_00641 or GAPJFNCP_01525 or GAPJFNCP_01681 or GAPJFNCP_01837 | -
Murein crosslinking transpeptidase 1B:(A2pm->A2pm) (periplasm) | Two linked disacharide pentapeptide murein units (uncrosslinked, middle of chain) → D-Alanyl-D-alanine + Two disacharide linked murein units, pentapeptide corsslinked tripeptide (A2pm->A2pm) (middle of chain) | periplasm | - | GAPJFNCP_00257 or GAPJFNCP_01681 or GAPJFNCP_02584 or GAPJFNCP_04202 | -
Murein L,D-carboxypeptidase (murein5px3p) (periplasm) | H2O + Two disacharide linked murein units, pentapeptide corsslinked tripeptide (A2pm->A2pm) (middle of chain) → D-Alanyl-D-alanine + Two disacharide linked murein units, tripeptide crosslinked tripeptide (A2pm->A2pm) (middle of chain) | periplasm | 3.4.17.13 | GAPJFNCP_00257 or GAPJFNCP_00641 or GAPJFNCP_01525 or GAPJFNCP_01681 or GAPJFNCP_01837 | -
Murein D,D-carboxypeptidase (murein5p5p) (periplasm) | H2O + Two linked disacharide pentapeptide murein units (uncrosslinked, middle of chain) → D-Alanine + Two linked disacharide pentapeptide and tetrapeptide murein units (uncrosslinked, middle of chain) | periplasm | 3.4.16.4 | GAPJFNCP_00645 or GAPJFNCP_01816 or GAPJFNCP_02005 or GAPJFNCP_02722 or GAPJFNCP_03510 | -
Murein D,D-carboxypeptidase (murein5p4p) (periplasm) | H2O + Two linked disacharide pentapeptide and tetrapeptide murein units (uncrosslinked, middle of chain) → D-Alanine + Two linked disacharide tetrapeptide murein units (uncrosslinked, middle of chain) | periplasm | 3.4.16.4 | GAPJFNCP_00645 or GAPJFNCP_01816 or GAPJFNCP_02005 or GAPJFNCP_02722 or GAPJFNCP_03510 | -
Murein L,D-carboxypeptidase (murein4p4p) (periplasm) | H2O + Two linked disacharide tetrapeptide murein units (uncrosslinked, middle of chain) → D-Alanine + Two linked disacharide tetrapeptide and tripeptide murein units (uncrosslinked, middle of chain) | periplasm | 3.4.17.13 | GAPJFNCP_00257 or GAPJFNCP_00641 or GAPJFNCP_01525 or GAPJFNCP_01681 or GAPJFNCP_01837 | -
Murein L,D-carboxypeptidase (murein4p3p) (periplasm) | H2O + Two linked disacharide tetrapeptide and tripeptide murein units (uncrosslinked, middle of chain) → D-Alanine + Two linked disacharide tripeptide murein units (uncrosslinked, middle of chain) | periplasm | 3.4.17.13 | GAPJFNCP_00257 or GAPJFNCP_00641 or GAPJFNCP_01525 or GAPJFNCP_01681 or GAPJFNCP_01837 | -
Murein L,D-carboxypeptidase (murein5p5p) (periplasm) | H2O + Two linked disacharide pentapeptide murein units (uncrosslinked, middle of chain) → D-Alanyl-D-alanine + Two linked disacharide pentapeptide and tripeptide murein units (uncrosslinked, middle of chain) | periplasm | 3.4.17.13 | GAPJFNCP_00257 or GAPJFNCP_00641 or GAPJFNCP_01525 or GAPJFNCP_01681 or GAPJFNCP_01837 | -
Murein D,D-carboxypeptidase (murein5p3p) (periplasm) | H2O + Two linked disacharide pentapeptide and tripeptide murein units (uncrosslinked, middle of chain) → D-Alanine + Two linked disacharide tetrapeptide and tripeptide murein units (uncrosslinked, middle of chain) | periplasm | 3.4.16.4 | GAPJFNCP_00645 or GAPJFNCP_01816 or GAPJFNCP_02005 or GAPJFNCP_02722 or GAPJFNCP_03510 | -
Murein polymerizing transglycosylase 2 (three linked units) | Two linked disacharide pentapeptide murein units (uncrosslinked, middle of chain) [periplasm] + Undecaprenyl-diphospho-N-acetylmuramoyl-(N-acetylglucosamine)-L-ala-D-glu-meso-2,6-diaminopimeloyl-D-ala-D-ala [cytosol] → H+ [cytosol] + Three linked disacharide pentapeptide murein units (uncrosslinked, middle of chain) [periplasm] + Undecaprenyl diphosphate [cytosol] | several | - | GAPJFNCP_01063 or GAPJFNCP_01571 or GAPJFNCP_02003 or GAPJFNCP_02584 or GAPJFNCP_04202 or (GAPJFNCP_01063 and GAPJFNCP_01571) or (GAPJFNCP_01571 and GAPJFNCP_02584) or (GAPJFNCP_01571 and GAPJFNCP_04202) or (GAPJFNCP_01063 and GAPJFNCP_01571 and GAPJFNCP_02518) or (GAPJFNCP_01571 and GAPJFNCP_02518 and GAPJFNCP_02584) or (GAPJFNCP_01571 and GAPJFNCP_02518 and GAPJFNCP_02697) or (GAPJFNCP_01571 and GAPJFNCP_02518 and GAPJFNCP_04202) | -
Murein crosslinking transpeptidase 1A:(A2pm->D-ala) (periplasm) | Three linked disacharide pentapeptide murein units (uncrosslinked, middle of chain) → 2 D-Alanine + Three disacharide linked murein units (pentapeptide crosslinked tetrapeptide (A2pm->D-ala) tetrapeptide corsslinked tetrapeptide (A2pm->D-ala)) (middle of chain) | periplasm | - | GAPJFNCP_00453 or GAPJFNCP_02002 or GAPJFNCP_02513 or GAPJFNCP_02584 or GAPJFNCP_04202 or (GAPJFNCP_02002 and GAPJFNCP_02513 and GAPJFNCP_02584) or (GAPJFNCP_02002 and GAPJFNCP_02513 and GAPJFNCP_04202) | -
Murein D,D-carboxypeptidase (murein5px4px4p) (periplasm) | H2O + Three disacharide linked murein units (pentapeptide crosslinked tetrapeptide (A2pm->D-ala) tetrapeptide corsslinked tetrapeptide (A2pm->D-ala)) (middle of chain) → D-Alanine + Three disacharide linked murein units (tetrapeptide crosslinked tetrapeptide (A2pm->D-ala) & tetrapeptide corsslinked tetrapeptide (A2pm->D-ala)) (middle of chain) | periplasm | 3.4.16.4 | GAPJFNCP_00645 or GAPJFNCP_01816 or GAPJFNCP_02005 or GAPJFNCP_02722 or GAPJFNCP_03510 | -